D-Glutamine and D-glutamate metabolism in Lactiplantibacillus plantarum
Subsystem of Lactobacillus plantarum strain RI-146 (Tjmoutinho/Lactobacillus), a genome-scale metabolic model of Lactiplantibacillus plantarum. It holds 3 reactions and 3 genes.
The model file names no subsystems; reactions are grouped by the subsystem or pathway that their identifiers have in BiGG, VMH, KEGG or MetaCyc, so a group may be only a fragment of its pathway.

1. glutamate racemase, EC 5.1.1.3
   L-Glutamate <=> D-Glutamate  (cytosol)
   Genes: 1590_._378_._peg_._2176 or 1590_._378_._peg_._2454

2. UDP-N-acetylmuramoyl-L-alanine:D-glutamate ligase(ADP-forming), EC 6.3.2.9
   ATP + D-Glutamate + UDP-N-acetylmuramoyl-L-alanine => ADP + Phosphate + H+ + UDP-N-acetylmuramoyl-L-alanyl-D-glutamate  (cytosol)
   Genes: 1590_._378_._peg_._2444

3. UDP-N-acetylmuramate:L-alanine ligase (ADP-forming), EC 6.3.2.8
   ATP + L-Alanine + UDP-MurNAc => ADP + Phosphate + H+ + UDP-N-acetylmuramoyl-L-alanine  (cytosol)